Veillonella dispar ATCC 17748 (cgj-tang/MAMBO_MCMC_run): Nitrogen metabolism
Organism: Veillonella dispar ATCC 17748
4 reactions and 6 genes.
The model file names no subsystems; reactions are grouped by the subsystem or pathway that their identifiers have in BiGG, VMH, KEGG or MetaCyc, so a group may be only a fragment of its pathway.

reaction | equation | compartment | EC | gene rule | PMID
ALPHNH: allophanate hydrolase | Allophanate + H2O + 3 H+ -> 2 CO2 + 2 Ammonium | cytosol | 3.5.1.54 | g.2193.peg.551 [g80] and g.2193.peg.245 [g81] | -
CBMKr: Carbamate kinase | ATP + CO2 + Ammonium <-> ADP + Carbamoyl phosphate + 2 H+ | cytosol | 2.7.2.2 | g.2193.peg.368 [g116] | -
H2CO3D: carboxylic acid dissociation | CO2 + H2O <-> H+ + Bicarbonate | cytosol | 4.2.1.1 | g.2193.peg.158 [g291] or g.2193.peg.9 [g292] | -
NTRARy: nitrate reductase NADPH | H+ + NADPH + Nitrate -> H2O + NADP+ + Nitrite | cytosol | 1.7.1.3 | g.2193.peg.29 [g283] | -

Genes: g.2193.peg.551, g.2193.peg.245, g.2193.peg.368, g.2193.peg.158, g.2193.peg.9, g.2193.peg.29